Cardiolipin Biosynthesis CL(12:0/13:0/16:0/i-20:0) (SMP0189554)

Organism: Homo sapiens
Category: Metabolite Pathway / Metabolic

Description:
Cardiolipin (CL) is an important component of the inner mitochondrial membrane where it constitutes about 20% of the total lipid composition. It is essential for the optimal function of numerous enzymes that are involved in mitochondrial energy metabolism (Wikipedia). Cardiolipin biosynthesis occurs mainly in the mitochondria, but there also exists an alternative synthesis route for CDP-diacylglycerol that takes place in the endoplasmic reticulum. This second route may supplement this pathway. All membrane-localized enzymes are coloured dark green in the image. First, dihydroxyacetone phosphate (or glycerone phosphate) from glycolysis is used by the cytosolic enzyme glycerol-3-phosphate dehydrogenase [NAD(+)] to synthesize sn-glycerol 3-phosphate. Second, the mitochondrial outer membrane enzyme glycerol-3-phosphate acyltransferase esterifies an acyl-group to the sn-1 position of sn-glycerol 3-phosphate to form 1-acyl-sn-glycerol 3-phosphate (lysophosphatidic acid or LPA). Third, the enzyme 1-acyl-sn-glycerol-3-phosphate acyltransferase converts LPA into phosphatidic acid (PA or 1,2-diacyl-sn-glycerol 3-phosphate) by esterifying an acyl-group to the sn-2 position of the glycerol backbone. PA is then transferred to the inner mitochondrial membrane to continue cardiolipin synthesis. Fourth, magnesium-dependent phosphatidate cytidylyltransferase catalyzes the conversion of PA into CDP-diacylglycerol. Fifth, CDP-diacylglycerol--glycerol-3-phosphate 3-phosphatidyltransferase synthesizes phosphatidylglycerophosphate (PGP). Sixth, phosphatidylglycerophosphatase and protein-tyrosine phosphatase dephosphorylates PGP to form phosphatidylglycerol (PG). Last, cardiolipin synthase catalyzes the synthesis of cardiolipin by transferring a phosphatidyl group from a second CDP-diacylglycerol to PG. It requires a divalent metal cation cofactor.

Reactions among these elements:
1. Dihydroxyacetone phosphate + NADH => Glycerol 3-phosphate + NAD; catalysed by Glycerol-3-phosphate dehydrogenase [NAD(+)], cytoplasmic (GPD1)
2. Lauroyl-CoA + Glycerol 3-phosphate => Coenzyme A + LysoPA(12:0/0:0); catalysed by Glycerol-3-phosphate acyltransferase (GPAM), glycerol-3-phosphate acyltransferase

Proteins:
Glycerol-3-phosphate dehydrogenase [NAD(+)], cytoplasmic (GPD1, P21695); 1-Acyl-sn-glycerol-3-phosphate acyltransferase epsilon (AGPAT5, Q9NUQ2); Phosphatidate cytidylyltransferase 2 (CDS2, O95674); CDP-diacylglycerol--glycerol-3-phosphate 3-phosphatidyltransferase, mitochondrial (PGS1, Q32NB8); Phosphatidylglycerophosphatase and protein-tyrosine phosphatase 1 (PTPMT1, Q8WUK0); Cardiolipin synthase (CRLS1, Q9UJA2); Glycerol-3-phosphate acyltransferase

Genes in the diagram:
GPAM

Metabolites:
Coenzyme A; Cytidine monophosphate; Cytidine triphosphate; Dihydroxyacetone phosphate; Glycerol 3-phosphate; Hydrogen Ion; Lauroyl-CoA; LysoPA(12:0/0:0); NAD; NADH; PG(16:0/16:0); Phosphate; Pyrophosphate; Tridecanoyl-CoA; Water

References:
PMID 16678169, PMID 21173190, PMID 22409430, PMID 18238778, PMID 24549054, PMID 7772607, PMID 14702039, PMID 17974005